Nucleotide metabolism - Cutibacterium equinum
KEGG pathway cequ01232
Organism: Cutibacterium equinum (Prokaryotes > Bacteria > Actinomycetota > Cutibacterium)
Genes are placed on KEGG's reference pathway by orthology. The organism may not use every step.
Class: Pathway map

Guanine ribonucleotide biosynthesis, IMP => GDP,GTP (module M00050, complete in this genome)
Step 1: IMP => Xanthosine 5'-phosphate. IMP + NAD+ + H2O <=> Xanthosine 5'-phosphate + NADH + H+ (R01130, EC 1.1.1.205). Catalysed by IMP dehydrogenase: O6R08_08035, guaB (O6R08_08040).
Step 2: Xanthosine 5'-phosphate => GMP. ATP + Xanthosine 5'-phosphate + Ammonia <=> AMP + Diphosphate + GMP (R01230, EC 6.3.5.2). Catalysed by GMP synthase (glutamine-hydrolysing): guaA (O6R08_08020). Alternatively: ATP + Xanthosine 5'-phosphate + L-Glutamine + H2O <=> AMP + Diphosphate + GMP + L-Glutamate (R01231, EC 6.3.5.2). Catalysed by GMP synthase (glutamine-hydrolysing): guaA.
Step 3: GMP <=> GDP. ATP + GMP <=> ADP + GDP (R00332, EC 2.7.4.8). Catalysed by guanylate kinase: gmk (O6R08_05335).
Step 4: GDP <=> GTP. ATP + GDP <=> ADP + GTP (R00330, EC 2.7.4.6). Catalysed by nucleoside-diphosphate kinase: ndk (O6R08_03755).

Pyrimidine ribonucleotide biosynthesis, UMP => UDP/UTP,CDP/CTP (module M00052, complete in this genome)
Step 1: UMP <=> UDP. ATP + UMP <=> ADP + UDP (R00158, EC 2.7.4.22). Catalysed by uridylate kinase: pyrH (O6R08_06900).
Step 2: UDP <=> UTP. ATP + UDP <=> ADP + UTP (R00156, EC 2.7.4.6). Catalysed by nucleoside-diphosphate kinase: ndk.
Step 3: UTP => CTP. ATP + UTP + Ammonia <=> ADP + Orthophosphate + CTP (R00571, EC 6.3.4.2). Catalysed by CTP synthase: O6R08_06275. Alternatively: ATP + UTP + L-Glutamine + H2O <=> ADP + Orthophosphate + CTP + L-Glutamate (R00573, EC 6.3.4.2). Catalysed by CTP synthase: O6R08_06275.
Step 4: CTP <=> CDP. ATP + CDP <=> ADP + CTP (R00570, EC 2.7.4.6). Catalysed by nucleoside-diphosphate kinase: ndk.

Adenine ribonucleotide biosynthesis, IMP => ADP,ATP (module M00049, complete in this genome)
Step 1: IMP => N6-(1,2-Dicarboxyethyl)-AMP. GTP + IMP + L-Aspartate <=> GDP + Orthophosphate + N6-(1,2-Dicarboxyethyl)-AMP (R01135, EC 6.3.4.4). Catalysed by adenylosuccinate synthase: O6R08_09130.
Step 2: N6-(1,2-Dicarboxyethyl)-AMP => AMP. N6-(1,2-Dicarboxyethyl)-AMP <=> Fumarate + AMP (R01083, EC 4.3.2.2). Catalysed by adenylosuccinate lyase: purB (O6R08_09110).
Step 3: AMP <=> ADP. ATP + AMP <=> 2 ADP (R00127, EC 2.7.4.3). Catalysed by adenylate kinase: O6R08_08295.
Step 4: ADP <=> ATP. ATP + NDP <=> ADP + Nucleoside triphosphate (R00331, EC 2.7.4.6). Catalysed by nucleoside-diphosphate kinase: ndk.

Deoxyribonucleotide biosynthesis, ADP/GDP/CDP/UDP => dATP/dGTP/dCTP/dUTP (module M00053, partly present)
Step 1: ADP => dADP. dADP + Thioredoxin disulfide + H2O <=> Thioredoxin + ADP (R02017, EC 1.17.4.1). Catalysed by ribonucleoside-diphosphate reductase alpha chain: O6R08_04605.
Step 2: dADP <=> dATP. ATP + dADP <=> ADP + dATP (R01137, EC 2.7.4.6). Catalysed by nucleoside-diphosphate kinase: ndk.
Step 3: New starting compound: GDP => dGDP. dGDP + Thioredoxin disulfide + H2O <=> GDP + Thioredoxin (R02019, EC 1.17.4.1). Catalysed by ribonucleoside-diphosphate reductase alpha chain: O6R08_04605.
Step 4: dGDP <=> dGTP. ATP + dGDP <=> ADP + dGTP (R01857, EC 2.7.4.6). Catalysed by nucleoside-diphosphate kinase: ndk.
Step 5: New starting compound: CDP => dCDP. dCDP + Thioredoxin disulfide + H2O <=> Thioredoxin + CDP (R02024, EC 1.17.4.1). Catalysed by ribonucleoside-diphosphate reductase alpha chain: O6R08_04605.
Step 6: dCDP <=> dCTP. ATP + dCDP <=> ADP + dCTP (R02326, EC 2.7.4.6). Catalysed by nucleoside-diphosphate kinase: ndk.
Step 7: New starting compound: UDP <=> dUDP. dUDP + Thioredoxin disulfide + H2O <=> Thioredoxin + UDP (R02018, EC 1.17.4.1). Catalysed by ribonucleoside-diphosphate reductase alpha chain: O6R08_04605.
Step 8: dUDP <=> dUTP. ATP + dUDP <=> ADP + dUTP (R02331, EC 2.7.4.6). Catalysed by nucleoside-diphosphate kinase: ndk.

Pyrimidine deoxyribonucleotide biosynthesis, UDP => dTTP (module M00938, partly present)
Step 1: UDP <=> dUDP. Reaction R02018 (O6R08_04605), as in step 7 of module M00053.
Step 2: dUDP <=> dUTP. Reaction R02331 (ndk), as in step 8 of module M00053.
Step 3: dUTP => dUMP. dUTP + H2O <=> dUMP + Diphosphate (R02100, EC 3.6.1.23). Catalysed by dUTP diphosphatase: dut (O6R08_04725).
Step 4: dUMP => dTMP. dUMP + 5,10-Methylenetetrahydrofolate <=> Dihydrofolate + dTMP (R02101, EC 2.1.1.45). Catalysed by thymidylate synthase: O6R08_07535.
Step 5: dTMP => dTDP. ATP + dTMP <=> ADP + dTDP (R02094, EC 2.7.4.9). Catalysed by dTMP kinase: tmk (O6R08_01060).
Step 6: dTDP <=> dTTP. ATP + dTDP <=> ADP + dTTP (R02093, EC 2.7.4.6). Catalysed by nucleoside-diphosphate kinase: ndk.

Adenine ribonucleotide degradation, AMP => Urate (module M00958, partly present)
Step 1: AMP => IMP. Reaction R00181. No gene is listed for this step.
Step 2: IMP => Inosine. IMP + H2O <=> Inosine + Orthophosphate (R01126, EC 3.1.3.5). Catalysed by 5'-nucleotidase: O6R08_08960.
Step 3: From the substrate of step 1: AMP => Adenosine. AMP + H2O <=> Adenosine + Orthophosphate (R00183, EC 3.1.3.5). Catalysed by 5'-nucleotidase: O6R08_08960.
Step 4: Adenosine => Inosine. Adenosine + H2O <=> Inosine + Ammonia (R01560, EC 3.5.4.4). Catalysed by adenosine deaminase: O6R08_10875; purine-nucleoside/S-methyl-5'-thioadenosine phosphorylase / adenosine deaminase: O6R08_03515.
Step 5: Inosine <=> Hypoxanthine. Inosine + Orthophosphate <=> Hypoxanthine + alpha-D-Ribose 1-phosphate (R01863, EC 2.4.2.1). Catalysed by purine-nucleoside phosphorylase: O6R08_07825; purine-nucleoside/S-methyl-5'-thioadenosine phosphorylase / adenosine deaminase: O6R08_03515.
Step 6: Hypoxanthine => Xanthine. Reaction R01768 or R01769. No gene is listed for this step.
Step 7: Xanthine => Urate. Reaction R02103 or R02107. No gene is listed for this step.

Guanine ribonucleotide degradation, GMP => Urate (module M00959, partly present)
Step 1: GMP => Guanosine. GMP + H2O <=> Guanosine + Orthophosphate (R01227, EC 3.1.3.5). Catalysed by 5'-nucleotidase: O6R08_08960.
Step 2: Guanosine <=> Guanine. Guanosine + Orthophosphate <=> Guanine + alpha-D-Ribose 1-phosphate (R02147, EC 2.4.2.1). Catalysed by purine-nucleoside phosphorylase: O6R08_07825; purine-nucleoside/S-methyl-5'-thioadenosine phosphorylase / adenosine deaminase: O6R08_03515.
Step 3: Guanine => Xanthine. Reaction R01676. No gene is listed for this step.
Step 4: Xanthine => Urate. Reaction R02103 or R02107. No gene is listed for this step.

Further reactions
* Adenine <=> AMP. AMP + Diphosphate <=> Adenine + 5-Phospho-alpha-D-ribose 1-diphosphate (R00190, EC 2.4.2.7). Catalysed by adenine phosphoribosyltransferase: O6R08_05195.
* Hypoxanthine => IMP. IMP + Diphosphate <=> Hypoxanthine + 5-Phospho-alpha-D-ribose 1-diphosphate (R01132, EC 2.4.2.8). Catalysed by hypoxanthine phosphoribosyltransferase: hpt (O6R08_01180).
* GMP => IMP. IMP + Ammonia + NADP+ <=> GMP + NADPH + H+ (R01134, EC 1.7.1.7). Catalysed by GMP reductase: O6R08_03250.
* dGTP => Deoxyguanosine. dGTP + H2O <=> Deoxyguanosine + Triphosphate (R01856, EC 3.1.5.1). Catalysed by dGTPase: O6R08_04255.
* dGMP => Deoxyguanosine. dGMP + H2O <=> Deoxyguanosine + Orthophosphate (R01968, EC 3.1.3.5). Catalysed by 5'-nucleotidase: O6R08_08960.
* Deoxyguanosine <=> Guanine. Deoxyguanosine + Orthophosphate <=> Guanine + 2-Deoxy-D-ribose 1-phosphate (R01969, EC 2.4.2.1). Catalysed by purine-nucleoside phosphorylase: O6R08_07825.
* Guanine => GMP. GMP + Diphosphate <=> Guanine + 5-Phospho-alpha-D-ribose 1-diphosphate (R01229, EC 2.4.2.8). Catalysed by hypoxanthine phosphoribosyltransferase: hpt.
* dGMP <=> dGDP. ATP + dGMP <=> ADP + dGDP (R02090, EC 2.7.4.8). Catalysed by guanylate kinase: gmk.
* Uracil => UMP. UMP + Diphosphate <=> Uracil + 5-Phospho-alpha-D-ribose 1-diphosphate (R00966, EC 2.4.2.9). Catalysed by uracil phosphoribosyltransferase: upp (O6R08_10300); pyrimidine operon attenuation protein / uracil phosphoribosyltransferase: pyrR (O6R08_04460).
* UMP => Uridine. UMP + H2O <=> Uridine + Orthophosphate (R00963, EC 3.1.3.5). Catalysed by 5'-nucleotidase: O6R08_08960.
* Uridine => UMP. ATP + Uridine <=> ADP + UMP (R00964, EC 2.7.1.48). Catalysed by uridine kinase: O6R08_07845.
* Uridine => UMP. GTP + Uridine <=> GDP + UMP (R00968, EC 2.7.1.48). Catalysed by uridine kinase: O6R08_07845.
* CMP => Cytidine. CMP + H2O <=> Cytidine + Orthophosphate (R00511, EC 3.1.3.5). Catalysed by 5'-nucleotidase: O6R08_08960.
* Cytidine => CMP. ATP + Cytidine <=> ADP + CMP (R00513, EC 2.7.1.48). Catalysed by uridine kinase: O6R08_07845.
* CMP <=> CDP. ATP + CMP <=> ADP + CDP (R00512, EC 2.7.4.25). Catalysed by CMP/dCMP kinase: cmk (O6R08_05430).
* Cytidine => CMP. GTP + Cytidine <=> GDP + CMP (R00517, EC 2.7.1.48). Catalysed by uridine kinase: O6R08_07845.
* Cytidine => Uridine. Cytidine + H2O <=> Uridine + Ammonia (R01878, EC 3.5.4.5). Catalysed by cytidine deaminase: O6R08_07865.
* dCMP => dUMP. dCMP + H2O <=> dUMP + Ammonia (R01663, EC 3.5.4.12). Catalysed by dCMP deaminase: O6R08_08935.
* dUMP => dUDP. ATP + dUMP <=> ADP + dUDP (R02098, EC 2.7.4.9). Catalysed by dTMP kinase: tmk.
* dUMP => Deoxyuridine. dUMP + H2O <=> Deoxyuridine + Orthophosphate (R02102, EC 3.1.3.5). Catalysed by 5'-nucleotidase: O6R08_08960.
* Deoxyuridine => dUMP. ATP + Deoxyuridine <=> ADP + dUMP (R02099, EC 2.7.1.21). Catalysed by thymidine kinase: O6R08_04700.
* dCMP => Deoxycytidine. dCMP + H2O <=> Deoxycytidine + Orthophosphate (R01664, EC 3.1.3.5). Catalysed by 5'-nucleotidase: O6R08_08960.
* dCMP <=> dCDP. ATP + dCMP <=> ADP + dCDP (R01665, EC 2.7.4.25). Catalysed by CMP/dCMP kinase: cmk.
* Deoxycytidine => Deoxyuridine. Deoxycytidine + H2O <=> Deoxyuridine + Ammonia (R02485, EC 3.5.4.5). Catalysed by cytidine deaminase: O6R08_07865.
* dTMP => Thymidine. dTMP + H2O <=> Thymidine + Orthophosphate (R01569, EC 3.1.3.5). Catalysed by 5'-nucleotidase: O6R08_08960.
* Thymidine => dTMP. ATP + Thymidine <=> ADP + dTMP (R01567, EC 2.7.1.21). Catalysed by thymidine kinase: O6R08_04700.
* Thymidine <=> Thymine. Thymidine + Orthophosphate <=> Thymine + 2-Deoxy-D-ribose 1-phosphate (R01570, EC 2.4.2.4). Catalysed by thymidine phosphorylase: O6R08_06175.
* dTTP => dTMP. dTTP + H2O <=> dTMP + Diphosphate (R11323, EC 3.6.1.-). Catalysed by nucleoside triphosphate pyrophosphatase: O6R08_07705.
* Inosine => Hypoxanthine. Inosine + H2O <=> Hypoxanthine + D-Ribose (R01770, EC 3.2.2.1). Catalysed by purine nucleosidase: O6R08_09480.
* Adenosine => Adenine. Adenosine + H2O <=> Adenine + D-Ribose (R01245, EC 3.2.2.1). Catalysed by purine nucleosidase: O6R08_09480.
* Adenosine <=> Adenine. Adenosine + Orthophosphate <=> Adenine + alpha-D-Ribose 1-phosphate (R01561, EC 2.4.2.1). Catalysed by purine-nucleoside phosphorylase: O6R08_07825; purine-nucleoside/S-methyl-5'-thioadenosine phosphorylase / adenosine deaminase: O6R08_03515.
* Xanthine => Xanthosine 5'-phosphate. Xanthosine 5'-phosphate + Diphosphate <=> Xanthine + 5-Phospho-alpha-D-ribose 1-diphosphate (R02142, EC 2.4.2.8). Catalysed by hypoxanthine phosphoribosyltransferase: hpt.
* Xanthosine 5'-phosphate => Xanthosine. Xanthosine 5'-phosphate + H2O <=> Xanthosine + Orthophosphate (R02719, EC 3.1.3.5). Catalysed by 5'-nucleotidase: O6R08_08960.
* Xanthosine => Xanthine. Xanthosine + H2O <=> Xanthine + D-Ribose (R02143, EC 3.2.2.1). Catalysed by purine nucleosidase: O6R08_09480.
* Xanthosine <=> Xanthine. Xanthosine + Orthophosphate <=> Xanthine + alpha-D-Ribose 1-phosphate (R02297, EC 2.4.2.1). Catalysed by purine-nucleoside phosphorylase: O6R08_07825.
* ATP => dATP. ATP + Formate <=> dATP + CO2 + H2O (R11634, EC 1.1.98.6). Catalysed by ribonucleoside-triphosphate reductase (formate): O6R08_09990.
* GTP => dGTP. GTP + Formate <=> dGTP + CO2 + H2O (R11633, EC 1.1.98.6). Catalysed by ribonucleoside-triphosphate reductase (formate): O6R08_09990.
* UTP => UMP. UTP + H2O <=> UMP + Diphosphate (R00662, EC 3.6.1.-). Catalysed by nucleoside triphosphate pyrophosphatase: O6R08_07705.
* UTP => dUTP. UTP + Formate <=> dUTP + CO2 + H2O (R11635, EC 1.1.98.6). Catalysed by ribonucleoside-triphosphate reductase (formate): O6R08_09990.
* CTP => CMP. CTP + H2O <=> CMP + Diphosphate (R00515, EC 3.6.1.-). Catalysed by nucleoside triphosphate pyrophosphatase: O6R08_07705.
* CTP => dCTP. CTP + Formate <=> dCTP + CO2 + H2O (R11636, EC 1.1.98.6). Catalysed by ribonucleoside-triphosphate reductase (formate): O6R08_09990.
* Guanosine => Guanine. Guanosine + H2O <=> Guanine + D-Ribose (R01677, EC 3.2.2.1). Catalysed by purine nucleosidase: O6R08_09480.
* XTP => Xanthosine 5'-phosphate. XTP + H2O <=> Xanthosine 5'-phosphate + Diphosphate (R02720, EC 3.6.1.66). Catalysed by XTP/dITP diphosphohydrolase: rdgB (O6R08_07540).
* dIDP <=> dITP. ATP + dIDP <=> ADP + dITP (R03530, EC 2.7.4.6). Catalysed by nucleoside-diphosphate kinase: ndk.
* dITP => 2'-Deoxyinosine 5'-phosphate. dITP + H2O <=> 2'-Deoxyinosine 5'-phosphate + Diphosphate (R03531, EC 3.6.1.66). Catalysed by XTP/dITP diphosphohydrolase: rdgB.
* 2'-Deoxyinosine 5'-phosphate => Deoxyinosine. 2'-Deoxyinosine 5'-phosphate + H2O <=> Deoxyinosine + Orthophosphate (R12958, EC 3.1.3.5). Catalysed by 5'-nucleotidase: O6R08_08960.
* Deoxyinosine <=> Hypoxanthine. Deoxyinosine + Orthophosphate <=> Hypoxanthine + 2-Deoxy-D-ribose 1-phosphate (R02748, EC 2.4.2.1). Catalysed by purine-nucleoside phosphorylase: O6R08_07825.
* IDP <=> ITP. ATP + IDP <=> ADP + ITP (R00722, EC 2.7.4.6). Catalysed by nucleoside-diphosphate kinase: ndk.
* dAMP <=> dADP. ATP + dAMP <=> ADP + dADP (R01547, EC 2.7.4.3). Catalysed by adenylate kinase: O6R08_08295.
* dAMP => Deoxyadenosine. dAMP + H2O <=> Deoxyadenosine + Orthophosphate (R02088, EC 3.1.3.5). Catalysed by 5'-nucleotidase: O6R08_08960.
* Deoxyadenosine => Deoxyinosine. Deoxyadenosine + H2O <=> Deoxyinosine + Ammonia (R02556, EC 3.5.4.4). Catalysed by adenosine deaminase: O6R08_10875.
* Deoxyadenosine <=> Adenine. Deoxyadenosine + Orthophosphate <=> Adenine + 2-Deoxy-D-ribose 1-phosphate (R02557, EC 2.4.2.1). Catalysed by purine-nucleoside phosphorylase: O6R08_07825.

Modules complete in this genome
* Adenine ribonucleotide biosynthesis, IMP => ADP,ATP (M00049)
* Guanine ribonucleotide biosynthesis, IMP => GDP,GTP (M00050)
* Pyrimidine ribonucleotide biosynthesis, UMP => UDP/UTP,CDP/CTP (M00052)
